AGORA2 Enterobacter cloacae subsp cloacae GS1: Vitamin B2 metabolism
Organism: Enterobacter cloacae subsp cloacae GS1
14 reactions and 15 genes.

1. 3,4-Dihydroxy-2-butanone-4-phosphate synthase, EC 4.1.99.12
   D-ribulose 5-phosphate(2-) -> 3,4-dihydroxy-2-butanone 4-phosphate + Formate + H+  (cytosol)
   Genes: 1177927.3.4085_6.peg
   MetaNetX MNXR26412

2. riboflavin synthase, EC 2.5.1.9
   4-(1-D-Ribitylamino)-5-aminouracil + 3,4-dihydroxy-2-butanone 4-phosphate -> 6,7-Dimethyl-8-(1-D-ribityl)lumazine + 2 H2O + phosphate  (cytosol)
   Genes: 1177927.3.1963_8.peg
   MetaNetX MNXR82301

3. riboflavin synthase, EC 2.5.1.9
   2 6,7-Dimethyl-8-(1-D-ribityl)lumazine -> 4-(1-D-Ribitylamino)-5-aminouracil + Riboflavin  (cytosol)
   Genes: 1177927.3.924_10.peg
   MetaNetX MNXR84099

4. Riboflavin Kinase, EC 2.7.1.26
   ATP + Riboflavin -> ADP + FMN + H+  (cytosol)
   Genes: 1177927.3.299_17_19.peg
   KEGG R00549; MetaNetX MNXR103429

5. FMN Adenylyltransferase, EC 2.7.7.2
   ATP + FMN + H+ -> FAD + Diphosphate  (cytosol)
   Genes: 1177927.3.299_17_19.peg
   Rhea 17240; KEGG R00161; MetaNetX MNXR95501

6. FMN reductase, EC 1.5.1.29
   FMN + H+ + NADH -> Reduced FMN + NAD+  (cytosol)
   Genes: PGS1_06390
   MetaNetX MNXR69003

7. diaminohydroxyphosphoribosylaminopryrimidine deaminase (25drapp), EC 3.5.4.26
   2,5-Diamino-6-(ribosylamino)-4-(3H)-pyrimidinone 5-phosphate + H2O + H+ -> 5-Amino-6-(5-phosphoribosylamino)uracil + Ammonium  (cytosol)
   Genes: 1177927.3.1964_2_5.peg

8. 5-amino-6-(5-phosphoribosylamino)uracil reductase, EC 1.1.1.193
   5-Amino-6-(5-phosphoribosylamino)uracil + H+ + NADPH -> 5-Amino-6-(5-phosphoribitylamino)uracil + NADP+  (cytosol)
   Genes: 1177927.3.1964_2_5.peg
   MetaNetX MNXR745

9. pyrimidine phosphatase, EC 3.1.3.-
   5-Amino-6-(5-phosphoribitylamino)uracil + H2O -> 4-(1-D-Ribitylamino)-5-aminouracil + phosphate  (cytosol)
   MetaNetX MNXR4352

10. Ferroxidase, EC 1.16.3.1
   4 Fe2+ + 4 H+ + O2 -> 4 Fe3+ + 2 H2O  (cytosol)
   Genes: PGS1_07505
   MetaNetX MNXR2250

11. GTP cyclohydrolase II, EC 3.5.4.25
   GTP + 3 H2O -> 2,5-Diamino-6-hydroxy-4-(5-phosphoribosylamino)-pyrimidine + Formate + 2 H+ + Diphosphate  (cytosol)
   Genes: 1177927.3.476.peg
   MetaNetX MNXR2835

12. diaminohydroxyphosphoribosylaminopyrimidine deaminase, EC 3.5.4.26
   2,5-Diamino-6-hydroxy-4-(5-phosphoribosylamino)-pyrimidine + H2O + H+ -> 5-Amino-6-(5-phosphoribosylamino)uracil + Ammonium  (cytosol)
   MetaNetX MNXR82287

13. GTP diphosphokinase, EC 2.7.6.5
   ATP + GTP -> AMP + Guanosine 3-diphosphate 5-triphosphate + H+  (cytosol)
   Genes: PGS1_21196 or PGS1_15605
   MetaNetX MNXR69192

14. 5-Nucleotidase (dTMP), EC 3.1.3.35, 3.1.3.5, 3.1.3.89
   H2O + NMN -> phosphate + N-Ribosylnicotinamide  (cytosol)
   Genes: (PGS1_09255 or PGS1_09250 or PGS1_09260 or PGS1_09245) or PGS1_13577
   MetaNetX MNXR15016